Pathway: Metabolic pathways - Agaricus bisporus var. bisporus H97 (part 6 of 10)
KEGG pathway abv01100
Organism: Agaricus bisporus var. bisporus H97 (Eukaryotes > Fungi > Basidiomycetes > Agaricomycetes)
Derived from the reference map by orthology, which does not show that the pathway is active here.

Further reactions:
Xylitol <=> D-Xylulose. Xylitol + NAD+ <=> D-Xylulose + NADH + H+ (R01896, EC 1.1.1.14, 1.1.1.9). Catalysed by L-iditol 2-dehydrogenase: AGABI2DRAFT_194241 (AGABI2DRAFT194241); D-xylulose reductase: AGABI2DRAFT_192003 (AGABI2DRAFT192003).
D-Xylulose <=> D-Xylulose 5-phosphate. ATP + D-Xylulose <=> ADP + D-Xylulose 5-phosphate (R01639, EC 2.7.1.17). Catalysed by xylulokinase: AGABI2DRAFT_185916 (AGABI2DRAFT185916), AGABI2DRAFT_188394 (AGABI2DRAFT188394).
(GlcNAc)4 (Man)3 (Asn)1 <=> (GlcNAc)5 (Man)3 (Asn)1. UDP-N-acetyl-D-glucosamine + G00015 <=> UDP + G00019 (R05986, EC 2.4.1.144). Catalysed by beta-1,4-mannosyl-glycoprotein beta-1,4-N-acetylglucosaminyltransferase: AGABI2DRAFT_192752 (AGABI2DRAFT192752).
5-Carboxy-2-pentenoyl-CoA <=> (3S)-3-Hydroxyadipyl-CoA. 5-Carboxy-2-pentenoyl-CoA + H2O <=> (3S)-3-Hydroxyadipyl-CoA (R06942, EC 4.2.1.17). Catalysed by enoyl-CoA hydratase: AGABI2DRAFT_192491.
(3S)-3-Hydroxyadipyl-CoA <=> 3-Oxoadipyl-CoA. (3S)-3-Hydroxyadipyl-CoA + NAD+ <=> 3-Oxoadipyl-CoA + NADH + H+ (R06941, EC 1.1.1.157). Catalysed by 3-hydroxybutyryl-CoA dehydrogenase: AGABI2DRAFT_192880 (AGABI2DRAFT192880).
Oxaloacetate + Propanoyl-CoA <=> 2-Methylcitrate. 2-Methylcitrate + CoA <=> Propanoyl-CoA + Oxaloacetate + H2O (R00931, EC 2.3.3.5). Catalysed by 2-methylcitrate synthase: AGABI2DRAFT_190539.
2-Methylcitrate <=> (Z)-But-2-ene-1,2,3-tricarboxylate. 2-Methylcitrate <=> (Z)-But-2-ene-1,2,3-tricarboxylate + H2O (R04424, EC 4.2.1.79). Catalysed by 2-methylcitrate dehydratase: AGABI2DRAFT_135920 (AGABI2DRAFT135920).
(2S,3R)-3-Hydroxybutane-1,2,3-tricarboxylate <=> Succinate. (2S,3R)-3-Hydroxybutane-1,2,3-tricarboxylate <=> Pyruvate + Succinate (R00409, EC 4.1.3.30). Catalysed by isocitrate/methylisocitrate lyase: AGABI2DRAFT_189483, AGABI2DRAFT_193793.
D-Fructose 6-phosphate <=> D-Mannose 6-phosphate. D-Mannose 6-phosphate <=> D-Fructose 6-phosphate (R00772, EC 5.3.1.8). Catalysed by mannose-6-phosphate isomerase: AGABI2DRAFT_222394 (AGABI2DRAFT222394).
Oxaloacetate <=> L-Aspartate. L-Aspartate + 2-Oxoglutarate <=> Oxaloacetate + L-Glutamate (R00355, EC 2.6.1.1). Catalysed by aspartate aminotransferase, cytoplasmic: AGABI2DRAFT_190572; aspartate aminotransferase, mitochondrial: AGABI2DRAFT_189667.
Pyruvate <=> L-Alanine. L-Alanine + 2-Oxoglutarate <=> Pyruvate + L-Glutamate (R00258, EC 2.6.1.2). Catalysed by alanine transaminase: AGABI2DRAFT_138566 (AGABI2DRAFT138566).
Acetate <=> Acetyl-CoA. ATP + Acetate + CoA <=> AMP + Diphosphate + Acetyl-CoA (R00235, EC 6.2.1.1). Catalysed by acetyl-CoA synthetase: AGABI2DRAFT_194754 (AGABI2DRAFT194754).
2-Oxo-3-hydroxy-4-phosphobutanoate <=> O-Phospho-4-hydroxy-L-threonine. O-Phospho-4-hydroxy-L-threonine + 2-Oxoglutarate <=> 2-Oxo-3-hydroxy-4-phosphobutanoate + L-Glutamate (R05085, EC 2.6.1.52). Catalysed by phosphoserine aminotransferase: AGABI2DRAFT_190814.
Pyridoxine phosphate <=> Pyridoxal phosphate. Pyridoxine phosphate + Oxygen <=> Hydrogen peroxide + Pyridoxal phosphate (R00278, EC 1.4.3.5). Catalysed by pyridoxamine 5'-phosphate oxidase: AGABI2DRAFT_196448 (AGABI2DRAFT196448).
D-Galactonate <=> 2-Dehydro-3-deoxy-D-galactonate. D-Galactonate <=> 2-Dehydro-3-deoxy-D-galactonate + H2O (R03033, EC 4.2.1.6). Catalysed by galactonate dehydratase: AGABI2DRAFT_187049 (AGABI2DRAFT187049).
L-Tryptophan <=> Tryptamine. L-Tryptophan <=> Tryptamine + CO2 (R00685, EC 4.1.1.105, 4.1.1.28). Catalysed by aromatic-L-amino-acid/L-tryptophan decarboxylase: AGABI2DRAFT_185212.
17alpha-Hydroxyprogesterone <=> 5alpha-Pregnan-17alpha-ol-3,20-dione. 5alpha-Pregnan-17alpha-ol-3,20-dione + NADP+ <=> 17alpha-Hydroxyprogesterone + NADPH + H+ (R13215, EC 1.3.1.22). Catalysed by 3-oxo-5-alpha-steroid 4-dehydrogenase 1: AGABI2DRAFT_224531 (AGABI2DRAFT224531).
2-trans,6-trans-Farnesal <=> Farnesoic acid. 2-trans,6-trans-Farnesal + NAD+ + H2O <=> Farnesoic acid + NADH + H+ (R08146, EC 1.2.1.3). Catalysed by aldehyde dehydrogenase (NAD+): AGABI2DRAFT_123293 (AGABI2DRAFT123293), AGABI2DRAFT_135276 (AGABI2DRAFT135276), AGABI2DRAFT_148348 (AGABI2DRAFT148348), AGABI2DRAFT_181641 (AGABI2DRAFT181641), AGABI2DRAFT_188299 (AGABI2DRAFT188299), AGABI2DRAFT_195248 (AGABI2DRAFT195248), AGABI2DRAFT_196116 (AGABI2DRAFT196116), AGABI2DRAFT_196129 (AGABI2DRAFT196129), AGABI2DRAFT_196132 (AGABI2DRAFT196132), AGABI2DRAFT_212840 (AGABI2DRAFT212840), AGABI2DRAFT_71215 (AGABI2DRAFT71215), AGABI2DRAFT_73468 (AGABI2DRAFT73468), AGABI2DRAFT_73831 (AGABI2DRAFT73831), AGABI2DRAFT_79306 (AGABI2DRAFT79306).
L-Threonine <=> 2-Oxobutanoate. L-Threonine <=> 2-Oxobutanoate + Ammonia (R00996, EC 4.3.1.19). Catalysed by threonine dehydratase: AGABI2DRAFT_221645; L-serine/L-threonine ammonia-lyase: AGABI2DRAFT_200095.
(Gal)1 (GlcNAc)2 (S)1 <=> (Gal)1 (GlcNAc)1 (S)1. G13074 + H2O <=> G01391 + N-Acetyl-D-glucosamine (R07809, EC 3.2.1.52). Catalysed by hexosaminidase: AGABI2DRAFT_152421 (AGABI2DRAFT152421), AGABI2DRAFT_186352 (AGABI2DRAFT186352), AGABI2DRAFT_188060 (AGABI2DRAFT188060), AGABI2DRAFT_193587 (AGABI2DRAFT193587).
(Gal)1 (GlcNAc)2 (S)2 <=> (Gal)1 (GlcNAc)1 (S)1. G13073 + H2O <=> G01391 + N-Acetyl-D-glucosamine 6-sulfate (R07810, EC 3.2.1.52). Catalysed by hexosaminidase: AGABI2DRAFT_152421, AGABI2DRAFT_186352, AGABI2DRAFT_188060, AGABI2DRAFT_193587.
L-Cystathionine <=> L-Cysteine. L-Cystathionine + H2O <=> L-Cysteine + Ammonia + 2-Oxobutanoate (R01001, EC 4.4.1.1). Catalysed by cystathionine gamma-lyase: AGABI2DRAFT_209095 (AGABI2DRAFT209095).
L-Tyrosine <=> Tyramine. L-Tyrosine <=> Tyramine + CO2 (R00736, EC 4.1.1.28). Catalysed by aromatic-L-amino-acid/L-tryptophan decarboxylase: AGABI2DRAFT_185212.
Ammonia <=> L-Glutamine. ATP + L-Glutamate + Ammonia <=> ADP + Orthophosphate + L-Glutamine (R00253, EC 6.3.1.2). Catalysed by glutamine synthetase: AGABI2DRAFT_135514 (AGABI2DRAFT135514), AGABI2DRAFT_190294 (AGABI2DRAFT190294).
(2R)-3-Sulfolactate <=> 3-Sulfopyruvate. (2R)-3-Sulfolactate + NAD+ <=> 3-Sulfopyruvate + NADH + H+ (R07136, EC 1.1.1.37). Catalysed by malate dehydrogenase: AGABI2DRAFT_187815, AGABI2DRAFT_192140.
Homogentisate <=> 4-Maleylacetoacetate. Homogentisate + Oxygen <=> 4-Maleylacetoacetate (R02519, EC 1.13.11.5). Catalysed by homogentisate 1,2-dioxygenase: AGABI2DRAFT_200921 (AGABI2DRAFT200921), AGABI2DRAFT_227930 (AGABI2DRAFT227930).
O-Phospho-L-homoserine <=> L-Threonine. O-Phospho-L-homoserine + H2O <=> L-Threonine + Orthophosphate (R01466, EC 4.2.3.1). Catalysed by threonine synthase: AGABI2DRAFT_226720 (AGABI2DRAFT226720).
Molybdopterin <=> Adenylated molybdopterin. ATP + Molybdopterin <=> Diphosphate + Adenylated molybdopterin (R09726, EC 2.7.7.75). Catalysed by gephyrin: AGABI2DRAFT_211731 (AGABI2DRAFT211731).
Adenylated molybdopterin <=> Molybdoenzyme molybdenum cofactor. Adenylated molybdopterin + Molybdate <=> Molybdoenzyme molybdenum cofactor + AMP + H2O (R09735, EC 2.10.1.1). Catalysed by gephyrin: AGABI2DRAFT_211731.
3-Aminopropanal <=> beta-Alanine. 3-Aminopropanal + NAD+ + H2O <=> beta-Alanine + NADH + H+ (R00904, EC 1.2.1.3). Catalysed by aldehyde dehydrogenase (NAD+): AGABI2DRAFT_123293, AGABI2DRAFT_135276, AGABI2DRAFT_148348, AGABI2DRAFT_181641, AGABI2DRAFT_188299, AGABI2DRAFT_195248, AGABI2DRAFT_196116, AGABI2DRAFT_196129, AGABI2DRAFT_196132, AGABI2DRAFT_212840, AGABI2DRAFT_71215, AGABI2DRAFT_73468, AGABI2DRAFT_73831, AGABI2DRAFT_79306; aldehyde dehydrogenase family 7 member A1: AGABI2DRAFT_194900.
8-Amino-7-(carboxyamino)nonanoate <=> Dethiobiotin. 8-Amino-7-(carboxyamino)nonanoate + ATP <=> Dethiobiotin + ADP + Orthophosphate (R12934, EC 6.3.3.3). Catalysed by bifunctional dethiobiotin synthetase / spermidine---8-amino-7-oxononanoate transaminase: AGABI2DRAFT_201364.
N-Acetyl-alpha-D-galactosamine 1-phosphate <=> UDP-N-acetyl-D-galactosamine. UTP + N-Acetyl-alpha-D-galactosamine 1-phosphate <=> Diphosphate + UDP-N-acetyl-D-galactosamine (R10183, EC 2.7.7.83). Catalysed by UDP-N-acetylglucosamine/UDP-N-acetylgalactosamine diphosphorylase: AGABI2DRAFT_189451.
Testosterone <=> Dihydrotestosterone. Dihydrotestosterone + NADP+ <=> Testosterone + NADPH + H+ (R02497, EC 1.3.1.22). Catalysed by 3-oxo-5-alpha-steroid 4-dehydrogenase 1: AGABI2DRAFT_224531.
1D-myo-Inositol 3-phosphate <=> myo-Inositol. 1D-myo-Inositol 3-phosphate + H2O <=> myo-Inositol + Orthophosphate (R01187, EC 3.1.3.25). Catalysed by myo-inositol-1(or 4)-monophosphatase: AGABI2DRAFT_196541 (AGABI2DRAFT196541).
Glycerone <=> Glycerone phosphate. ATP + Glycerone <=> ADP + Glycerone phosphate (R01011, EC 2.7.1.29). Catalysed by triose/dihydroxyacetone kinase / FAD-AMP lyase (cyclizing): AGABI2DRAFT_222826 (AGABI2DRAFT222826), AGABI2DRAFT_229242 (AGABI2DRAFT229242).
N4-Acetylaminobutanal <=> 4-Acetamidobutanoate. N4-Acetylaminobutanal + NAD+ + H2O <=> 4-Acetamidobutanoate + NADH + H+ (R05050, EC 1.2.1.3). Catalysed by aldehyde dehydrogenase (NAD+): AGABI2DRAFT_123293, AGABI2DRAFT_135276, AGABI2DRAFT_148348, AGABI2DRAFT_181641, AGABI2DRAFT_188299, AGABI2DRAFT_195248, AGABI2DRAFT_196116, AGABI2DRAFT_196129, AGABI2DRAFT_196132, AGABI2DRAFT_212840, AGABI2DRAFT_71215, AGABI2DRAFT_73468, AGABI2DRAFT_73831, AGABI2DRAFT_79306; aldehyde dehydrogenase family 7 member A1: AGABI2DRAFT_194900.
5-Hydroxy-L-tryptophan <=> Serotonin. 5-Hydroxy-L-tryptophan <=> Serotonin + CO2 (R02701, EC 4.1.1.28). Catalysed by aromatic-L-amino-acid/L-tryptophan decarboxylase: AGABI2DRAFT_185212.
(S)-Malate <=> Pyruvate + CO2. (S)-Malate + NADP+ <=> Pyruvate + CO2 + NADPH + H+ (R00216, EC 1.1.1.40). Catalysed by malate dehydrogenase (oxaloacetate-decarboxylating)(NADP+): AGABI2DRAFT_186569 (AGABI2DRAFT186569), AGABI2DRAFT_194243 (AGABI2DRAFT194243).
D-erythro-3-Methylmalate <=> 2-Oxobutanoate. 2-Oxobutanoate + CO2 + NADH + H+ <=> D-erythro-3-Methylmalate + NAD+ (R00994, EC 1.1.1.85). Catalysed by 3-isopropylmalate dehydrogenase: AGABI2DRAFT_195821.
D-Galactose <=> alpha-D-Galactose (R10619, EC 5.1.3.3). Catalysed by aldose 1-epimerase: AGABI2DRAFT_191563 (AGABI2DRAFT191563), AGABI2DRAFT_194630 (AGABI2DRAFT194630).
[Lipoyl-carrier protein E2]-N6-octanoyl-L-lysine <=> Enzyme N6-(dihydrolipoyl)lysine. [Lipoyl-carrier protein E2]-N6-octanoyl-L-lysine + [Fe-S] cluster scaffold protein carrying a [4Fe-4S]2+ cluster + 2 S-Adenosyl-L-methionine + 2 Reduced [2Fe-2S] ferredoxin + 8 H+ <=> Enzyme N6-(dihydrolipoyl)lysine + [Fe-S] cluster scaffold protein + 2 Hydrogen sulfide + 4 Fe2+ + 2 L-Methionine + 2 5'-Deoxyadenosine + 2 Oxidized [2Fe-2S] ferredoxin (R12423, EC 2.8.1.8). Catalysed by lipoyl synthase: AGABI2DRAFT_189713.
2,5-Dioxopentanoate <=> 2-Oxoglutarate. 2,5-Dioxopentanoate + NADP+ + H2O <=> 2-Oxoglutarate + NADPH + H+ (R00264, EC 1.2.1.3). Catalysed by aldehyde dehydrogenase (NAD+): AGABI2DRAFT_123293, AGABI2DRAFT_135276, AGABI2DRAFT_148348, AGABI2DRAFT_181641, AGABI2DRAFT_188299, AGABI2DRAFT_195248, AGABI2DRAFT_196116, AGABI2DRAFT_196129, AGABI2DRAFT_196132, AGABI2DRAFT_212840, AGABI2DRAFT_71215, AGABI2DRAFT_73468, AGABI2DRAFT_73831, AGABI2DRAFT_79306.
5-(2-Hydroxyethyl)-4-methylthiazole <=> 4-Methyl-5-(2-phosphooxyethyl)thiazole. ATP + 5-(2-Hydroxyethyl)-4-methylthiazole <=> ADP + 4-Methyl-5-(2-phosphooxyethyl)thiazole (R04448, EC 2.7.1.50). Catalysed by thiamine-phosphate diphosphorylase / hydroxyethylthiazole kinase: AGABI2DRAFT_229699.
4-Amino-5-hydroxymethyl-2-methylpyrimidine <=> 4-Amino-2-methyl-5-(phosphooxymethyl)pyrimidine. ATP + 4-Amino-5-hydroxymethyl-2-methylpyrimidine <=> ADP + 4-Amino-2-methyl-5-(phosphooxymethyl)pyrimidine (R03471, EC 2.7.1.49). Catalysed by hydroxymethylpyrimidine/phosphomethylpyrimidine kinase / thiaminase: AGABI2DRAFT_183659.
4-Amino-5-hydroxymethyl-2-methylpyrimidine diphosphate + 4-Methyl-5-(2-phosphooxyethyl)thiazole <=> Thiamin monophosphate. 4-Amino-5-hydroxymethyl-2-methylpyrimidine diphosphate + 4-Methyl-5-(2-phosphooxyethyl)thiazole <=> Diphosphate + Thiamin monophosphate (R03223, EC 2.5.1.3). Catalysed by thiamine-phosphate diphosphorylase / hydroxyethylthiazole kinase: AGABI2DRAFT_229699.
Torulene <=> 4'-Apo-beta,psi-caroten-4'-al. Torulene + Oxygen <=> 4'-Apo-beta,psi-caroten-4'-al + 3-Methyl-2-butenal (R09782, EC 1.13.11.59). Catalysed by torulene dioxygenase: AGABI2DRAFT_207832 (AGABI2DRAFT207832).
Phenylpyruvate <=> L-Phenylalanine. L-Phenylalanine + 2-Oxoglutarate <=> Phenylpyruvate + L-Glutamate (R00694, EC 2.6.1.1, 2.6.1.5, 2.6.1.57, 2.6.1.9). Catalysed by histidinol-phosphate aminotransferase: AGABI2DRAFT_225916; aromatic amino acid aminotransferase I / 2-aminoadipate transaminase: AGABI2DRAFT_191838; aspartate aminotransferase, cytoplasmic: AGABI2DRAFT_190572; aspartate aminotransferase, mitochondrial: AGABI2DRAFT_189667.
CDP-ethanolamine <=> Phosphatidylethanolamine. CDP-ethanolamine + 1,2-Diacyl-sn-glycerol <=> CMP + Phosphatidylethanolamine (R02057, EC 2.7.8.1). Catalysed by ethanolaminephosphotransferase: AGABI2DRAFT_181860 (AGABI2DRAFT181860).
L-Glutamate 5-semialdehyde <=> L-Glutamate. L-Glutamate 5-semialdehyde + NADP+ + H2O <=> L-Glutamate + NADPH + H+ (R13148, EC 1.2.1.88). Catalysed by 1-pyrroline-5-carboxylate dehydrogenase: AGABI2DRAFT_195831 (AGABI2DRAFT195831).
UDP-glucuronate <=> UDP-D-xylose. UDP-glucuronate <=> UDP-D-xylose + CO2 (R01384, EC 4.1.1.35). Catalysed by UDP-glucuronate decarboxylase: AGABI2DRAFT_191898 (AGABI2DRAFT191898).
myo-Inositol <=> D-Glucuronate. myo-Inositol + Oxygen <=> D-Glucuronate + H2O (R01184, EC 1.13.99.1). Catalysed by inositol oxygenase: AGABI2DRAFT_194354 (AGABI2DRAFT194354), AGABI2DRAFT_208395 (AGABI2DRAFT208395).
O-Acetyl-L-serine + Hydrogen sulfide <=> L-Cysteine. O-Acetyl-L-serine + Hydrogen sulfide <=> L-Cysteine + Acetate (R00897, EC 2.5.1.47). Catalysed by cysteine synthase: AGABI2DRAFT_150561 (AGABI2DRAFT150561), AGABI2DRAFT_192586 (AGABI2DRAFT192586); O-acetylhomoserine/O-acetylserine sulfhydrylase: AGABI2DRAFT_139240 (AGABI2DRAFT139240).
N-Acylsphingosine <=> Glucosylceramide. UDP-glucose + N-Acylsphingosine <=> UDP + Glucosylceramide (R01497, EC 2.4.1.80). Catalysed by ceramide glucosyltransferase: AGABI2DRAFT_61534 (AGABI2DRAFT61534).
Betaine aldehyde <=> Betaine. Betaine aldehyde + NAD+ + H2O <=> Betaine + NADH + 2 H+ (R02565, EC 1.2.1.8). Catalysed by aldehyde dehydrogenase family 7 member A1: AGABI2DRAFT_194900.
Betaine aldehyde <=> Betaine. Betaine aldehyde + NADP+ + H2O <=> Betaine + NADPH + 2 H+ (R02566, EC 1.2.1.8). Catalysed by aldehyde dehydrogenase family 7 member A1: AGABI2DRAFT_194900.
Hexadecanoic acid <=> Palmitoyl-CoA. ATP + Hexadecanoic acid + CoA <=> AMP + Palmitoyl-CoA + Diphosphate (R01280, EC 6.2.1.3). Catalysed by long-chain-fatty-acid---CoA ligase: AGABI2DRAFT_134045 (AGABI2DRAFT134045), AGABI2DRAFT_149127 (AGABI2DRAFT149127), AGABI2DRAFT_183462 (AGABI2DRAFT183462), AGABI2DRAFT_186655 (AGABI2DRAFT186655), AGABI2DRAFT_195230 (AGABI2DRAFT195230).
Ubiquinone + NADH + H+ => Ubiquinol + NAD+. Ubiquinone + NADH + H+ + 4 H+ <=> Ubiquinol + NAD+ + 4 H+ (R11945, EC 7.1.1.2). Catalysed by NADH-ubiquinone oxidoreductase chain 4L: AGABI2DRAFT_75823 (AGABI2DRAFT75823); NADH dehydrogenase (ubiquinone) Fe-S protein 1: NdufS1 (AGABI2DRAFT194758); NADH dehydrogenase (ubiquinone) Fe-S protein 2: AGABI2DRAFT_189224 (AGABI2DRAFT189224); NADH dehydrogenase (ubiquinone) Fe-S protein 3: NdufS3 (AGABI2DRAFT190005); NADH dehydrogenase (ubiquinone) Fe-S protein 7: NdufS7 (AGABI2DRAFT192620); NADH dehydrogenase (ubiquinone) Fe-S protein 8: NdufS8 (AGABI2DRAFT188636); NADH dehydrogenase (ubiquinone) flavoprotein 1: NdufV1 (AGABI2DRAFT196262); NADH dehydrogenase (ubiquinone) flavoprotein 2: NdufV2 (AGABI2DRAFT134160).
Ubiquinone + Succinate <=> Ubiquinol + Fumarate (R13223, EC 1.3.5.1). Catalysed by succinate dehydrogenase (ubiquinone) flavoprotein subunit: SDH1; succinate dehydrogenase (ubiquinone) iron-sulfur subunit: SDH2.
D-Ribose 5-phosphate <=> 5-Phospho-alpha-D-ribose 1-diphosphate. ATP + D-Ribose 5-phosphate <=> AMP + 5-Phospho-alpha-D-ribose 1-diphosphate (R01049, EC 2.7.6.1). Catalysed by ribose-phosphate pyrophosphokinase: AGABI2DRAFT_133024 (AGABI2DRAFT133024), AGABI2DRAFT_134340 (AGABI2DRAFT134340).
(Glc)3 (GlcNAc)2 (Man)9 (PP-Dol)1 + Protein asparagine <=> Dolichyl diphosphate + (Glc)3 (GlcNAc)2 (Man)9 (Asn)1. Protein asparagine + G00008 <=> Dolichyl diphosphate + G00009 (R05976, EC 2.4.99.18). Catalysed by dolichyl-diphosphooligosaccharide---protein glycosyltransferase: AGABI2DRAFT_193103 (AGABI2DRAFT193103); dolichyl-diphosphooligosaccharide---protein glycosyltransferase subunit 1 (ribophorin I): AGABI2DRAFT_191861 (AGABI2DRAFT191861); dolichyl-diphosphooligosaccharide---protein glycosyltransferase subunit 2 (ribophorin II): AGABI2DRAFT_208031 (AGABI2DRAFT208031); dolichyl-diphosphooligosaccharide---protein glycosyltransferase subunit DAD1/OST2: AGABI2DRAFT_202912 (AGABI2DRAFT202912); dolichyl-diphosphooligosaccharide---protein glycosyltransferase subunit 3/6: AGABI2DRAFT_190476 (AGABI2DRAFT190476); dolichyl-diphosphooligosaccharide---protein glycosyltransferase subunit DDOST/WBP1: AGABI2DRAFT_190864 (AGABI2DRAFT190864).
ADP + Orthophosphate <=> ATP + H2O. ATP + H2O <=> ADP + Orthophosphate (R00086, EC 3.6.1.5). Catalysed by Golgi apyrase: AGABI2DRAFT_182942 (AGABI2DRAFT182942).
D-Ribose 5-phosphate + D-Glyceraldehyde 3-phosphate + L-Glutamine <=> Pyridoxal phosphate. D-Ribose 5-phosphate + D-Glyceraldehyde 3-phosphate + L-Glutamine <=> Pyridoxal phosphate + L-Glutamate + 3 H2O + Orthophosphate (R10089, EC 4.3.3.6). Catalysed by pyridoxal 5'-phosphate synthase pdxS subunit: AGABI2DRAFT_190607 (AGABI2DRAFT190607); pyridoxal 5'-phosphate synthase pdxT subunit: AGABI2DRAFT_230018 (AGABI2DRAFT230018).
3-Oxostearoyl-[acp] <=> (3R)-3-Hydroxyoctadecanoyl-[acyl-carrier protein]. 3-Oxostearoyl-[acp] + NADPH + H+ <=> (3R)-3-Hydroxyoctadecanoyl-[acyl-carrier protein] + NADP+ (R07763, EC 1.1.1.100). Catalysed by 3-oxoacyl-[acyl-carrier protein] reductase: AGABI2DRAFT_190121, AGABI2DRAFT_207546, AGABI2DRAFT_224408, AGABI2DRAFT_77756.
Octanoic acid <=> [Lipoyl-carrier protein E2]-N6-octanoyl-L-lysine. ATP + Octanoic acid + Lipoyl-carrier protein E2 <=> [Lipoyl-carrier protein E2]-N6-octanoyl-L-lysine + AMP + Diphosphate (R12429, EC 6.3.1.20). Catalysed by lipoate---protein ligase: AGABI2DRAFT_211723 (AGABI2DRAFT211723).
Hexadecanoic acid <=> Palmitoyl-CoA. Palmitoyl-CoA + H2O <=> CoA + Hexadecanoic acid (R01274, EC 3.1.2.22). Catalysed by palmitoyl-protein thioesterase: AGABI2DRAFT_192516 (AGABI2DRAFT192516).
Retinol <=> Retinal. Retinol + NAD+ <=> Retinal + NADH + H+ (R02124, EC 1.1.1.1). Catalysed by S-(hydroxymethyl)glutathione dehydrogenase / alcohol dehydrogenase: AGABI2DRAFT_191754 (AGABI2DRAFT191754); alcohol dehydrogenase, propanol-preferring: AGABI2DRAFT_190960 (AGABI2DRAFT190960), AGABI2DRAFT_194191 (AGABI2DRAFT194191).
Retinol <=> Retinal. Retinol + NADP+ <=> Retinal + NADPH + H+ (R08379, EC 1.1.1.300). Catalysed by retinol dehydrogenase 12: AGABI2DRAFT_203820 (AGABI2DRAFT203820).
CoA <=> Acyl-carrier protein. CoA + Apo-[acyl-carrier protein] <=> Adenosine 3',5'-bisphosphate + Acyl-carrier protein (R01625, EC 2.7.8.-). Catalysed by 4'-phosphopantetheinyl transferase: AGABI2DRAFT_219279 (AGABI2DRAFT219279).
Hexadecanoyl-[acp] <=> Palmitoyl-CoA. Hexadecanoyl-[acp] + CoA <=> Palmitoyl-CoA + Acyl-carrier protein (R10700, EC 2.3.1.86). Catalysed by fatty acid synthase subunit beta, fungi type: AGABI2DRAFT_217954.
Acetoacetyl-CoA <=> Acetoacetate. Succinyl-CoA + Acetoacetate <=> Succinate + Acetoacetyl-CoA (R00410, EC 2.8.3.5). Catalysed by 3-oxoacid CoA-transferase: AGABI2DRAFT_134289 (AGABI2DRAFT134289).
Acetoacetyl-CoA <=> Acetoacetate. ATP + Acetoacetate + CoA <=> AMP + Diphosphate + Acetoacetyl-CoA (R01357, EC 6.2.1.16). Catalysed by acetoacetyl-CoA synthetase: AGABI2DRAFT_185094 (AGABI2DRAFT185094), AGABI2DRAFT_219795 (AGABI2DRAFT219795).
Acetoacetyl-CoA <=> (S)-3-Hydroxybutanoyl-CoA. (S)-3-Hydroxybutanoyl-CoA + NADP+ <=> Acetoacetyl-CoA + NADPH + H+ (R01976, EC 1.1.1.157). Catalysed by 3-hydroxybutyryl-CoA dehydrogenase: AGABI2DRAFT_192880.
Episterol <=> 5,7,24(28)-Ergostatrienol. Episterol + 2 Ferrocytochrome b5 + Oxygen + 2 H+ <=> 5,7,24(28)-Ergostatrienol + 2 Ferricytochrome b5 + 2 H2O (R07505). Catalysed by Delta7-sterol 5-desaturase: AGABI2DRAFT_218236.
Carnosine <=> beta-Alanyl-N(pi)-methyl-L-histidine. S-Adenosyl-L-methionine + Carnosine <=> S-Adenosyl-L-homocysteine + beta-Alanyl-N(pi)-methyl-L-histidine (R02144, EC 2.1.1.22). Catalysed by carnosine N-methyltransferase: AGABI2DRAFT_121027 (AGABI2DRAFT121027).
3-Oxopropanoate <=> beta-Alanine. beta-Alanine + 2-Oxoglutarate <=> 3-Oxopropanoate + L-Glutamate (R00908, EC 2.6.1.19). Catalysed by 4-aminobutyrate aminotransferase: AGABI2DRAFT_191010.
Propanoyl-CoA <=> 2-Methylacetoacetyl-CoA. Propanoyl-CoA + Acetyl-CoA <=> CoA + 2-Methylacetoacetyl-CoA (R00927, EC 2.3.1.16). Catalysed by acetyl-CoA acyltransferase 1: AGABI2DRAFT_175902, AGABI2DRAFT_193507, AGABI2DRAFT_239518.
Propanoyl-CoA <=> Enzyme N6-(S-propyldihydrolipoyl)lysine. Propanoyl-CoA + Enzyme N6-(dihydrolipoyl)lysine <=> CoA + Enzyme N6-(S-propyldihydrolipoyl)lysine (R10998, EC 2.3.1.168). Catalysed by 2-oxoisovalerate dehydrogenase E2 component (dihydrolipoyl transacylase): AGABI2DRAFT_196179.
2,5-Dichloro-4-oxohex-2-enedioate <=> 2,5-Dichloro-carboxymethylenebut-2-en-4-olide. 2,5-Dichloro-carboxymethylenebut-2-en-4-olide + H2O <=> 2,5-Dichloro-4-oxohex-2-enedioate (R06835, EC 3.1.1.45). Catalysed by carboxymethylenebutenolidase: AGABI2DRAFT_133085 (AGABI2DRAFT133085), AGABI2DRAFT_194603 (AGABI2DRAFT194603).
L-Glutamate <=> L-Glutamine. L-Glutamine + H2O <=> L-Glutamate + Ammonia (R00256, EC 6.3.5.5). Catalysed by carbamoyl-phosphate synthase large subunit: AGABI2DRAFT_192773; carbamoyl-phosphate synthase small subunit: AGABI2DRAFT_70203; carbamoyl-phosphate synthase / aspartate carbamoyltransferase: AGABI2DRAFT_188488.
2-Oxoglutaramate <=> 2-Oxoglutarate. 2-Oxoglutaramate + H2O <=> 2-Oxoglutarate + Ammonia (R00269, EC 3.5.1.3). Catalysed by omega-amidase: AGABI2DRAFT_190688 (AGABI2DRAFT190688), AGABI2DRAFT_194259 (AGABI2DRAFT194259).
2-Oxoglutarate <=> L-Glutamate. 2 L-Glutamate + NAD+ <=> L-Glutamine + 2-Oxoglutarate + NADH + H+ (R00093, EC 1.4.1.14). Catalysed by glutamate synthase (NADH): AGABI2DRAFT_176670 (AGABI2DRAFT176670).
L-Glutamate <=> (S)-1-Pyrroline-5-carboxylate. (S)-1-Pyrroline-5-carboxylate + NAD+ + 2 H2O <=> L-Glutamate + NADH + H+ (R00707, EC 1.2.1.88). Catalysed by 1-pyrroline-5-carboxylate dehydrogenase: AGABI2DRAFT_195831.
2-Oxoglutarate <=> L-Glutamate. L-Glutamate + NAD+ + H2O <=> 2-Oxoglutarate + Ammonia + NADH + H+ (R00243, EC 1.4.1.2). Catalysed by glutamate dehydrogenase: AGABI2DRAFT_193606 (AGABI2DRAFT193606).
Glycine + 2-Oxoglutarate <=> Glyoxylate + L-Glutamate. Glycine + H2O + Oxygen <=> Glyoxylate + Ammonia + Hydrogen peroxide (R00366, EC 1.4.3.3). Catalysed by D-amino-acid oxidase: AGABI2DRAFT_208623 (AGABI2DRAFT208623), AGABI2DRAFT_208642 (AGABI2DRAFT208642).
Glyoxylate <=> Glycolate. Glycolate + NADP+ <=> Glyoxylate + NADPH + H+ (R00465, EC 1.1.1.79). Catalysed by glyoxylate/hydroxypyruvate reductase: AGABI2DRAFT_120752.
Glyoxylate <=> (4R)-4-Hydroxy-2-oxoglutarate. (4R)-4-Hydroxy-2-oxoglutarate <=> Pyruvate + Glyoxylate (R00471, EC 4.1.3.16). Catalysed by 4-hydroxy-2-oxoglutarate aldolase: AGABI2DRAFT_190432 (AGABI2DRAFT190432), AGABI2DRAFT_191181 (AGABI2DRAFT191181).
(4R)-4-Hydroxy-2-oxoglutarate <=> L-erythro-4-Hydroxyglutamate. L-erythro-4-Hydroxyglutamate + 2-Oxoglutarate <=> (4R)-4-Hydroxy-2-oxoglutarate + L-Glutamate (R05052, EC 2.6.1.1). Catalysed by aspartate aminotransferase, cytoplasmic: AGABI2DRAFT_190572; aspartate aminotransferase, mitochondrial: AGABI2DRAFT_189667.
L-erythro-4-Hydroxyglutamate <=> L-1-Pyrroline-3-hydroxy-5-carboxylate. L-1-Pyrroline-3-hydroxy-5-carboxylate + NAD+ + 2 H2O <=> L-erythro-4-Hydroxyglutamate + NADH + H+ (R04444, EC 1.2.1.88). Catalysed by 1-pyrroline-5-carboxylate dehydrogenase: AGABI2DRAFT_195831.
L-erythro-4-Hydroxyglutamate <=> L-1-Pyrroline-3-hydroxy-5-carboxylate. L-1-Pyrroline-3-hydroxy-5-carboxylate + NADP+ + 2 H2O <=> L-erythro-4-Hydroxyglutamate + NADPH + H+ (R04445, EC 1.2.1.88). Catalysed by 1-pyrroline-5-carboxylate dehydrogenase: AGABI2DRAFT_195831.
L-erythro-4-Hydroxyglutamate <=> L-4-Hydroxyglutamate semialdehyde. L-erythro-4-Hydroxyglutamate + NADH + H+ <=> L-4-Hydroxyglutamate semialdehyde + NAD+ + H2O (R05051, EC 1.2.1.88). Catalysed by 1-pyrroline-5-carboxylate dehydrogenase: AGABI2DRAFT_195831.
L-Serine + Glyoxylate <=> Glycine + Hydroxypyruvate. L-Serine + Pyruvate <=> Hydroxypyruvate + L-Alanine (R00585, EC 2.6.1.51). Catalysed by alanine-glyoxylate transaminase / serine-glyoxylate transaminase / serine-pyruvate transaminase: AGABI2DRAFT_151665, AGABI2DRAFT_180088.
Pyridoxine <=> Pyridoxine phosphate. ATP + Pyridoxine <=> ADP + Pyridoxine phosphate (R01909, EC 2.7.1.35). Catalysed by pyridoxine kinase: AGABI2DRAFT_178735 (AGABI2DRAFT178735).
Pyridoxine <=> Pyridoxine phosphate. Pyridoxine + Orthophosphate <=> Pyridoxine phosphate + H2O (R01911, EC 3.1.3.74). Catalysed by pyridoxal phosphate phosphatase PHOSPHO2: AGABI2DRAFT_192397 (AGABI2DRAFT192397).
Glycine <=> L-Threonine. L-Threonine <=> Glycine + Acetaldehyde (R00751, EC 4.1.2.48). Catalysed by threonine aldolase: AGABI2DRAFT_190024 (AGABI2DRAFT190024).
alpha-Aminopropiononitrile <=> Alanine. alpha-Aminopropiononitrile + 2 H2O <=> Alanine + Ammonia (R03542, EC 3.5.5.1). Catalysed by nitrilase: AGABI2DRAFT_186144 (AGABI2DRAFT186144).
gamma-Amino-gamma-cyanobutanoate <=> Glutamate. gamma-Amino-gamma-cyanobutanoate + 2 H2O <=> Glutamate + Ammonia (R01887, EC 3.5.5.1). Catalysed by nitrilase: AGABI2DRAFT_186144.
Pyruvate <=> (S)-Lactate. (S)-Lactate + 2 Ferricytochrome c <=> Pyruvate + 2 Ferrocytochrome c + 2 H+ (R00196, EC 1.1.2.3). Catalysed by L-lactate dehydrogenase (cytochrome): AGABI2DRAFT_189719 (AGABI2DRAFT189719), AGABI2DRAFT_192811 (AGABI2DRAFT192811), AGABI2DRAFT_192815 (AGABI2DRAFT192815).
(S)-Lactate <=> Acetate. (S)-Lactate + Oxygen <=> Acetate + CO2 + H2O (R00319, EC 1.13.12.4). Catalysed by lactate 2-monooxygenase: AGABI2DRAFT_119340 (AGABI2DRAFT119340), AGABI2DRAFT_179188 (AGABI2DRAFT179188).
Acetate <=> Acetyl adenylate. ATP + Acetate <=> Diphosphate + Acetyl adenylate (R00316, EC 6.2.1.1). Catalysed by acetyl-CoA synthetase: AGABI2DRAFT_194754.
Acetyl adenylate <=> Acetyl-CoA. Acetyl adenylate + CoA <=> AMP + Acetyl-CoA (R00236, EC 6.2.1.1). Catalysed by acetyl-CoA synthetase: AGABI2DRAFT_194754.
Acetaldehyde <=> Acetate. Acetaldehyde + NAD+ + H2O <=> Acetate + NADH + H+ (R00710, EC 1.2.1.3). Catalysed by aldehyde dehydrogenase (NAD+): AGABI2DRAFT_123293, AGABI2DRAFT_135276, AGABI2DRAFT_148348, AGABI2DRAFT_181641, AGABI2DRAFT_188299, AGABI2DRAFT_195248, AGABI2DRAFT_196116, AGABI2DRAFT_196129, AGABI2DRAFT_196132, AGABI2DRAFT_212840, AGABI2DRAFT_71215, AGABI2DRAFT_73468, AGABI2DRAFT_73831, AGABI2DRAFT_79306; aldehyde dehydrogenase family 7 member A1: AGABI2DRAFT_194900.
Pyruvate <=> (R)-Lactate. (R)-Lactate + 2 Ferricytochrome c <=> Pyruvate + 2 Ferrocytochrome c + 2 H+ (R00197, EC 1.1.2.4). Catalysed by D-lactate dehydrogenase (cytochrome): AGABI2DRAFT_186545 (AGABI2DRAFT186545), AGABI2DRAFT_199668 (AGABI2DRAFT199668).
Pyruvate <=> Acetyl-CoA. Pyruvate + CoA + NAD+ <=> Acetyl-CoA + CO2 + NADH + H+ (R00209, EC 1.2.1.104). Catalysed by pyruvate dehydrogenase E1 component subunit alpha: AGABI2DRAFT_195227 (AGABI2DRAFT195227); pyruvate dehydrogenase E1 component subunit beta: AGABI2DRAFT_150247 (AGABI2DRAFT150247); dihydrolipoyl dehydrogenase: AGABI2DRAFT_193748; pyruvate dehydrogenase E2 component (dihydrolipoyllysine-residue acetyltransferase): AGABI2DRAFT_214484 (AGABI2DRAFT214484).
Pyruvate <=> (R)-Lactate. (R)-Lactate + NAD+ <=> Pyruvate + NADH + H+ (R00704, EC 1.1.1.28). Catalysed by D-lactate dehydrogenase: AGABI2DRAFT_217388 (AGABI2DRAFT217388).
Pyruvate <=> L-Cysteine. L-Cysteine + H2O <=> Hydrogen sulfide + Pyruvate + Ammonia (R00782, EC 4.4.1.1). Catalysed by cystathionine gamma-lyase: AGABI2DRAFT_209095.
L-Cystine <=> Thiocysteine. L-Cystine + H2O <=> Pyruvate + Ammonia + Thiocysteine (R02408, EC 4.4.1.1). Catalysed by cystathionine gamma-lyase: AGABI2DRAFT_209095.
